Terpenoid backbone biosynthesis in an organism or community that the file does not name
Subsystem of ModelinRefCondition_met_L_c (bgoli/cbmpy-dev), a genome-scale metabolic model of an organism or community that the file does not name. It holds 3 reactions.
The model file names no subsystems; reactions are grouped by the subsystem or pathway that their identifiers have in BiGG, VMH, KEGG or MetaCyc, so a group may be only a fragment of its pathway.

1. 2C-methyl-D-erythritol 2,4 cyclodiphosphate dehydratase
   NADPH + 2-C-methyl-D-erythritol 2,4-cyclodiphosphate => H2O + NADP+ + 1-hydroxy-2-methyl-2-(E)-butenyl 4-diphosphate  (cytosol)

2. 1-hydroxy-2-methyl-2-(E)-butenyl 4-diphosphate reductase (ipdp), EC 1.17.1.2
   H+ + NADPH + 1-hydroxy-2-methyl-2-(E)-butenyl 4-diphosphate => H2O + NADP+ + Isopentenyl diphosphate  (cytosol)

3. 1-hydroxy-2-methyl-2-(E)-butenyl 4-diphosphate reductase (dmpp), EC 1.17.1.2
   H+ + NADPH + 1-hydroxy-2-methyl-2-(E)-butenyl 4-diphosphate => H2O + NADP+ + Dimethylallyl diphosphate  (cytosol)